Cardiolipin Biosynthesis CL(14:0/14:1(9Z)/16:1(9Z)/20:1(13Z)) (PW008584)

Organism: Saccharomyces cerevisiae S288C
Source: YMDB

Proteins
Probable 1-acyl-sn-glycerol-3-phosphate acyltransferase (SLC1, YDL052C, P33333); Glycerol-3-phosphate O-acyltransferase 1 (GPT1, YBL011W, P32784); Glycerol-3-phosphate O-acyltransferase 2 (GPT2, YKR067W, P36148); Lysophospholipid acyltransferase (ALE1, YOR175C, Q08548); CDP-diacylglycerol--glycerol-3-phosphate 3-phosphatidyltransferase (PGS1, YCL004W, P25578); Phosphatidate cytidylyltransferase (CDS1, YBR029C, P38221); Cardiolipin synthase (CRD1, YDL142C, Q07560); Lipase 5 (TGL5, YOR081C, Q12043); Lipase 4 (TGL4, YKR089C, P36165); Phosphatidylglycerophosphatase GEP4, mitochondrial (GEP4, YHR100C, P38812); Taz1p (N1NWI7); Cld1p (N1P9W4); Mitochondrial distribution and morphology protein 35 (MDM35, YKL053C-A, O60200); Mitochondrial distribution and morphology protein 10 (MDM10, YAL010C, P18409); Maintenance of mitochondrial morphology protein 1 (MMM1, YLL006W, P41800); Mitochondrial distribution and morphology protein 34 (MDM34, YGL219C, P53083); Phosphatidate cytidylyltransferase, mitochondrial (TAM41, YGR046W, P53230); Protein UPS1, mitochondrial (UPS1, YLR193C, Q05776); Lysophosphatidic acid:oleoyl-CoA acyltransferase 1 (LOA1, YPR139C, Q06508); Mitochondrial distribution and morphology protein 12 (MDM12, YOL009C, Q92328)

Metabolites
Coenzyme A; Glycerol 3-phosphate; Pyrophosphate; LPA(16:0/0:0); Cytidine triphosphate; Palmityl-CoA; Dihydroxyacetone phosphate; Cytidine monophosphate; NADPH; NADP; hexadec-2-enoyl-CoA; palmitoyl-CoA; hydron; water; phosphate; PA(16:0/16:1(9Z)); CL(14:0/14:1(9Z)/16:1(9Z)/20:1(13Z)); 1-MLCL(0:0/14:0/14:1(9Z)/16:1(9Z)); 2-MLCL(14:0/14:1(9Z)/16:1(9Z)/0:0); CDP-DG(14:0/14:1(9Z)); CDP-DG(16:1(9Z)/20:1(13Z)); PA(14:0/14:1(9Z)); PGP(16:0/16:0); PG(16:0/16:0); Glycerone phosphate

Reactions of these enzymes among the pathway's metabolites
1. PA(14:0/14:1(9Z)) + Hydrogen Ion + Cytidine triphosphate => Pyrophosphate + CDP-DG(14:0/14:1(9Z)); enzyme: Phosphatidate cytidylyltransferase (CDS1), Phosphatidate cytidylyltransferase, mitochondrial (TAM41)
2. CDP-DG(14:0/14:1(9Z)) + Glycerol 3-phosphate => PGP(16:0/16:0) + Hydrogen Ion + Cytidine monophosphate; enzyme: CDP-diacylglycerol--glycerol-3-phosphate 3-phosphatidyltransferase (PGS1)
3. PGP(16:0/16:0) + water => phosphate + PG(16:0/16:0); enzyme: Phosphatidylglycerophosphatase GEP4, mitochondrial (GEP4)
4. PG(16:0/16:0) + CDP-DG(16:1(9Z)/20:1(13Z)) => Cytidine monophosphate + Hydrogen Ion + CL(14:0/14:1(9Z)/16:1(9Z)/20:1(13Z)); enzyme: Cardiolipin synthase (CRD1)
5. CL(14:0/14:1(9Z)/16:1(9Z)/20:1(13Z)) => 1-MLCL(0:0/14:0/14:1(9Z)/16:1(9Z)); enzyme: Cld1p (N1P9W4)
6. 2-MLCL(14:0/14:1(9Z)/16:1(9Z)/0:0) => CL(14:0/14:1(9Z)/16:1(9Z)/20:1(13Z)); enzyme: Taz1p (N1NWI7)